One subsystem of AGORA 1.03 Clostridium sordellii ATCC 9714, a genome-scale metabolic model of Clostridium sordellii ATCC 9714: 25 reactions and 32 genes.

1. 4-amino-4-deoxychorismate synthase, EC 2.6.1.85
   chorismate + L-glutamine -> 4-amino-4-deoxychorismate + L-glutamate(1-)  (cytosol)
   Genes: (g.209151.CDS.2353 or g.209151.CDS.2418) or g.209151.CDS.2353 or (g.209151.CDS.2243 or g.209151.CDS.2223)

2. 4-aminobenzoate synthase, EC 4.1.3.38
   4-amino-4-deoxychorismate -> 4-Aminobenzoate + H+ + pyruvate  (cytosol)
   Genes: g.209151.CDS.2112 or g.209151.CDS.2848

3. dihydropteroate synthase
   2-Amino-4-hydroxy-6-hydroxymethyl-7,8-dihydropteridine + 4-Aminobenzoate -> Dihydropteroate + H2O  (cytosol)
   Genes: g.209151.CDS.2078 or g.209151.CDS.2828

4. dihydrofolate synthase, EC 6.3.2.12, 6.3.2.17
   ATP + Dihydropteroate + L-glutamate(1-) -> ADP + 7,8-Dihydrofolate + H+ + phosphate  (cytosol)
   Genes: (g.209151.CDS.5517 or g.209151.CDS.5256) and (g.209151.CDS.5517 or g.209151.CDS.5256)

5. dihydrofolate reductase
   7,8-Dihydrofolate + NADP+ <-> Folate + NADPH  (cytosol)
   Genes: g.209151.CDS.2028

6. Dihydrofolate Reductase, EC 1.5.1.3
   7,8-Dihydrofolate + H+ + NADPH <-> NADP+ + 5,6,7,8-Tetrahydrofolate  (cytosol)
   Genes: g.209151.CDS.2028

7. TetrahydrofolateL-glutamate gamma-ligase (ADP-forming), EC 6.3.2.17
   ATP + L-glutamate(1-) + 5,6,7,8-Tetrahydrofolate -> ADP + H+ + phosphate + Tetrahydrofolyl-[Glu](2)  (cytosol)
   Genes: (g.209151.CDS.5517 or g.209151.CDS.5256) and (g.209151.CDS.5517 or g.209151.CDS.5256)

8. Formate-Tetrahydrofolate Ligase
   ATP + Formate + 5,6,7,8-Tetrahydrofolate -> 10-Formyltetrahydrofolate + ADP + phosphate  (cytosol)
   Genes: g.209151.CDS.1740 or g.209151.CDS.1372 or g.209151.CDS.1812

9. Folylpolyglutamate Synthetase (10Fthf)
   10-Formyltetrahydrofolate + ATP + 4 L-glutamate(1-) -> 10-formyltetrahydrofolate-[Glu](5) + ADP + 3 H2O + H+ + phosphate  (cytosol)
   Genes: (g.209151.CDS.5256 or g.209151.CDS.5517) and (g.209151.CDS.5256 or g.209151.CDS.5517)

10. Methenyltetrahydrofolate Cyclohydrolase, EC 1.5.1.15, 3.5.4.9
   H2O + 5,10-Methenyltetrahydrofolate <-> 10-Formyltetrahydrofolate + H+  (cytosol)
   Genes: (g.209151.CDS.1740 or g.209151.CDS.1372 or g.209151.CDS.1812) or ((g.209151.CDS.1244 or g.209151.CDS.1116) and (g.209151.CDS.1244 or g.209151.CDS.1116))

11. Glutamate formiminotransferase (EC 2.1.2.5) @ Glutamate formyltransferase
   5-Formiminotetrahydrofolate + L-glutamate(1-) <-> N-Formimidoyl-L-glutamate + H+ + 5,6,7,8-Tetrahydrofolate  (cytosol)
   Genes: (g.209151.CDS.3475 or g.209151.CDS.3377) or (g.209151.CDS.1743 or g.209151.CDS.1908)

12. Glycine Cleavage System, EC 1.4.4.2, 1.8.1.4, 2.1.2.10
   Glycine + NAD+ + 5,6,7,8-Tetrahydrofolate -> CO2 + 5,10-Methylenetetrahydrofolate + NADH + Ammonium  (cytosol)
   Genes: g.209151.CDS.693 or g.209151.CDS.576

13. methylenetetrahydrofolate reductase NADPH2
   5-Methyltetrahydrofolate + NADP+ <-> 2 H+ + 5,10-Methylenetetrahydrofolate + NADPH  (cytosol)
   Genes: g.209151.CDS.1360 or g.209151.CDS.1785

14. Methylenetetrahydrofolate Dehydrogenase (NADP), EC 1.5.1.5
   5,10-Methylenetetrahydrofolate + NADP+ <-> 5,10-Methenyltetrahydrofolate + NADPH  (cytosol)
   Genes: (g.209151.CDS.1116 or g.209151.CDS.1244) and (g.209151.CDS.1116 or g.209151.CDS.1244)

15. aminomethyltransferase
   5-formyltetrahydrofolate(2-) + H+ <-> H2O + 5,10-Methenyltetrahydrofolate  (cytosol)
   Genes: g.209151.CDS.576 or g.209151.CDS.693

16. Formiminotetrahydrofolate Cyclodeaminase (Ec 4.3.1.4)
   5-Formiminotetrahydrofolate + 2 H+ <-> 5,10-Methenyltetrahydrofolate + Ammonium  (cytosol)
   Genes: g.209151.CDS.3081 or g.209151.CDS.1878

17. 5-Methyltetrahydrofolate:NAD+ Oxidoreductase / Ec:1.5.1.20
   5-Methyltetrahydrofolate + NAD+ <-> 2 H+ + 5,10-Methylenetetrahydrofolate + NADH  (cytosol)
   Genes: g.209151.CDS.1360 or g.209151.CDS.1785

18. dihydropteroate synthase, EC 2.5.1.15
   2-Amino-4-hydroxy-6-hydroxymethyl-7,8-dihydropteridine diphosphate + 4-Aminobenzoate -> Dihydropteroate + Diphosphate  (cytosol)
   Genes: g.209151.CDS.2828 or g.209151.CDS.2078

19. dihydroneopterin aldolase
   Dihydroneopterin -> 2-Amino-4-hydroxy-6-hydroxymethyl-7,8-dihydropteridine + glycolaldehyde  (cytosol)
   Genes: g.209151.CDS.2074

20. 2-amino-4-hydroxy-6-hydroxymethyldihydropteridine diphosphokinase
   2-Amino-4-hydroxy-6-hydroxymethyl-7,8-dihydropteridine + ATP -> 2-Amino-4-hydroxy-6-hydroxymethyl-7,8-dihydropteridine diphosphate + AMP + H+  (cytosol)
   Genes: g.209151.CDS.1968

21. 5-Formethyltetrahydrofolate Cyclo-Ligase, EC 6.3.3.2
   5-formyltetrahydrofolate(2-) + ATP -> ADP + 5,10-Methenyltetrahydrofolate + phosphate  (cytosol)
   Genes: g.209151.CDS.5091

22. GTP 7, 8-8, 9-Dihydrolase, EC 3.5.4.16
   GTP + H2O -> Formamidopyrimidine nucleoside triphosphate  (cytosol)
   Genes: g.209151.CDS.2686 or (g.209151.CDS.4378 or g.209151.CDS.4362)

23. Formamidopyrimidine Nucleoside Triphosphate 7, 8-8, 9-Dihydrolase, EC 3.5.4.16
   Formamidopyrimidine nucleoside triphosphate + H2O -> 2,5-Diaminopyrimidine nucleoside triphosphate + Formate + H+  (cytosol)
   Genes: g.209151.CDS.2686 or (g.209151.CDS.4362 or g.209151.CDS.4378)

24. GTP 7, 8-8, 9-Dihydrolase, EC 3.5.4.16
   2,5-Diaminopyrimidine nucleoside triphosphate -> 2,5-Diamino-6-(5-triphosphoryl-3,4-trihydroxy-2-oxopentyl)- amino-4-oxopyrimidine  (cytosol)
   Genes: g.209151.CDS.2686 or (g.209151.CDS.4378 or g.209151.CDS.4362)

25. 2-Amino-4-Hydroxy-6- (Erythro-1, 2, 3-Trihydroxypropyl) Dihydropteridine Triphosphate 7, 8-8, 9-Dihydrolase, EC 3.5.4.16
   7,8-dihydroneopterin 3-triphosphate(4-) + H2O -> 2,5-Diamino-6-(5-triphosphoryl-3,4-trihydroxy-2-oxopentyl)- amino-4-oxopyrimidine  (cytosol)
   Genes: g.209151.CDS.2686 or (g.209151.CDS.4362 or g.209151.CDS.4378)

Subsystem: Folate metabolism